One subsystem of 39778.224 (emmamglass/PATHGENN), a genome-scale metabolic model of Veillonella dispar: 7 reactions and 17 genes.
The model file names no subsystems; reactions are grouped by the subsystem or pathway that their identifiers have in BiGG, VMH, KEGG or MetaCyc, so a group may be only a fragment of its pathway.
Gene identifiers with a prefix, such as sfw:WN53_21830, appear to be sequence matches in KEGG and can belong to other species.

1. N-Benzoylglycine amidohydrolase, EC 3.5.1.32
   Hippurate + H2O <-> Glycine + Benzoate  (cytosol)
   Genes: sfw:WN53_21830 or rta:Rta_34460 or ngg:RG540_CH38170 or ebt:EBL_c29610 or rme:Rmet_0021 or esj:SJ05684_c01720 or pphr:APZ00_02125 or eah:FA04_00970

2. 2-phenylacetamide amidohydrolase, EC 3.5.1.4
   2-Phenylacetamide + H2O + H+ <-> PACT + NH3  (cytosol)
   Genes: lagg:B0E33_10030

3. Phenylacetate-Coa Ligase, EC 6.2.1.30
   ATP + CoA + PACT -> Phenylacetyl-CoA + PPi + AMP + 2 H+  (cytosol)
   Genes: dba:Dbac_1405

4. R09840, EC 3.1.2.-
   H2O + Phenylacetyl-CoA -> 2-phenylacetate + CoA + H+  (cytosol)
   Genes: fro:AALO17_26310

5. Caffeoyl-CoA O-methyltransferase, EC 2.1.1.104
   Caffeoyl-CoA + S-Adenosyl-L-methionine <-> Feruloyl-CoA + S-Adenosyl-homocysteine + H+  (cytosol)
   Genes: bce:BC4378

6. Phenylalanine Transaminase, EC 2.6.1.1, 2.6.1.5, 2.6.1.57
   L-Glutamate + Phenylpyruvate <-> 2-Oxoglutarate + L-Phenylalanine  (cytosol)
   Genes: vdn:NCTC11831_00128 or vdn:NCTC11831_00056 or mdv:C5Q96_00430 or vdn:NCTC11831_00788

7. D-Phenylalanine:2-oxoglutarate aminotransferase, EC 2.6.1.21
   D-Phenylalanine + 2-Oxoglutarate <-> Phenylpyruvate + D-Glutamate  (cytosol)
   Genes: vdn:NCTC11831_00408

Subsystem: Phenylalanine metabolism